MetaCyc:methylerythritol phosphate pathway II in an organism or community that the file does not name
Subsystem of Model Exported from COBRA Toolbox (emilpaulitz/PCM), a genome-scale metabolic model of an organism or community that the file does not name. It holds 15 reactions and 9 genes.

- Adenosine 5-triphosphate + 4-Cytidine_5-diphospho-2-C-methyl-D-erythritol + 0.487235 prot_G00525 -> Adenosine 5-diphosphate + H+, proton + 2-Phospho-4-cytidine_5-diphospho-2-C-methyl-D-erythritol in the chloroplast. CDP-ME_kinase (EC 2.7.1.148), encoded by ATTul_0_2G26250. Rhea 18437, 18438; KEGG R05634; MetaNetX MNXR153163.
- Nicotinamide adenine dinucleotide phosphate - reduced + H+, proton + 1-Deoxy-D-xylulose_5-phosphate + 2.7279 prot_G01540 -> Nicotinamide adenine dinucleotide phosphate + 2-C-Methyl-D-erythritol_4-phosphate in the chloroplast. 1-deoxy-D-xylulose-5-phosphate_isomeroreductase (reversible) (EC 1.1.1.267), encoded by ATTul_0_5G61020. Rhea 13717, 13718; KEGG R05688; MetaNetX MNXR153413.
- Nicotinamide adenine dinucleotide phosphate + 2-C-Methyl-D-erythritol_4-phosphate + 2.7279 prot_G01540 -> Nicotinamide adenine dinucleotide phosphate - reduced + H+, proton + 1-Deoxy-D-xylulose_5-phosphate in the chloroplast. 1-deoxy-D-xylulose-5-phosphate_isomeroreductase (EC 1.1.1.267), encoded by ATTul_0_5G61020. Rhea 13717, 13718; KEGG R05688; MetaNetX MNXR153413.
- Pyruvate + H+, proton + Glyceraldehyde 3-phosphate + 31.6148 prot_G00767 -> 1-Deoxy-D-xylulose_5-phosphate + CO2, carbon dioxide in the chloroplast. 1-deoxy-D-xylulose-5-phosphate_synthase (EC 2.2.1.7), encoded by ATTul_0_3G30680. Rhea 12605, 12606; KEGG R05636; MetaNetX MNXR153417.
- Pyruvate + H+, proton + Glyceraldehyde 3-phosphate + 33.4733 prot_G01172 -> 1-Deoxy-D-xylulose_5-phosphate + CO2, carbon dioxide in the chloroplast. 1-deoxy-D-xylulose-5-phosphate_synthase (EC 2.2.1.7), encoded by ATTul_0_4G23350. Rhea 12605, 12606; KEGG R05636; MetaNetX MNXR153417.
- H+, proton + 2 Reduced ferredoxin + 2-C-Methyl-D-erythritol 2 4-cyclodiphosphate + 0.447474 prot_standard -> H2O, water + 2 Oxidized ferredoxin + [PR0101] 1-Hydroxy-2-methyl-2-butenyl_4-diphosphate in the chloroplast. (E)-4-hydroxy-3-methylbut-2-enyl-diphosphate synthase (EC 1.17.7.1), no gene assigned. KEGG R08689; MetaNetX MNXR196167.
- 2 H+, proton + 2 Reduced ferredoxin + [PR0101] 1-Hydroxy-2-methyl-2-butenyl_4-diphosphate + 3.32973 prot_G01188 -> H2O, water + [PR0101] Isopentenyl_diphosphate + 2 Oxidized ferredoxin in the chloroplast. isopentenyl-diphosphate:ferredoxin oxidoreductase (EC 1.17.7.4), encoded by ATTul_0_4G41950. KEGG R05884; MetaNetX MNXR109914.
- [PR0101] Isopentenyl_diphosphate + 0.000255203 prot_G00670 -> Dimethylallyl_diphosphate in the chloroplast. isopentenyl-diphosphate Delta3-Delta2-isomerase (EC 5.3.3.2), encoded by ATTul_0_3G11840. Rhea 23284, 23285; KEGG R01123; MetaNetX MNXR100796.
- Dimethylallyl_diphosphate + 0.000255203 prot_G00670 -> [PR0101] Isopentenyl_diphosphate in the chloroplast. isopentenyl-diphosphate Delta3-Delta2-isomerase (reversible) (EC 5.3.3.2), encoded by ATTul_0_3G11840. Rhea 23284, 23285; KEGG R01123; MetaNetX MNXR100796.
- [PR0101] Isopentenyl_diphosphate + 0.000257832 prot_G01262 -> Dimethylallyl_diphosphate in the chloroplast. isopentenyl-diphosphate Delta3-Delta2-isomerase (EC 5.3.3.2), encoded by ATTul_0_5G24010. Rhea 23284, 23285; KEGG R01123; MetaNetX MNXR100796.
- Dimethylallyl_diphosphate + 0.000257832 prot_G01262 -> [PR0101] Isopentenyl_diphosphate in the chloroplast. isopentenyl-diphosphate Delta3-Delta2-isomerase (reversible) (EC 5.3.3.2), encoded by ATTul_0_5G24010. Rhea 23284, 23285; KEGG R01123; MetaNetX MNXR100796.
- 2 H+, proton + 2 Reduced ferredoxin + [PR0101] 1-Hydroxy-2-methyl-2-butenyl_4-diphosphate + 3.32973 prot_G01188 -> H2O, water + 2 Oxidized ferredoxin + Dimethylallyl_diphosphate in the chloroplast. dimethylallyl diphosphate:ferredoxin oxidoreductase (EC 1.17.7.4), encoded by ATTul_0_4G41950. KEGG R08210; MetaNetX MNXR111778.
- H+, proton + 2-C-Methyl-D-erythritol_4-phosphate + Cytidine triphosphate + 0.310395 prot_G00542 -> Diphosphate, Pyrophosphate + 4-Cytidine_5-diphospho-2-C-methyl-D-erythritol in the chloroplast. 2-C-methyl-D-erythritol 4-phosphate cytidylyltransferase (EC 2.7.7.60), encoded by ATTul_0_2G11560. Rhea 13429, 13430; KEGG R05633; MetaNetX MNXR153215.
- Diphosphate, Pyrophosphate + 4-Cytidine_5-diphospho-2-C-methyl-D-erythritol + 0.310395 prot_G00542 -> H+, proton + 2-C-Methyl-D-erythritol_4-phosphate + Cytidine triphosphate in the chloroplast. 2-C-methyl-D-erythritol_4-phosphate_cytidylyltransferase (reversible) (EC 2.7.7.60), encoded by ATTul_0_2G11560. Rhea 13429, 13430; KEGG R05633; MetaNetX MNXR153215.
- 2-Phospho-4-cytidine_5-diphospho-2-C-methyl-D-erythritol + 2.29444 prot_G00247 -> 2-C-Methyl-D-erythritol 2 4-cyclodiphosphate + Cytidine 5-monophosphate in the chloroplast. 2-Phospho-4-(cytidine 5'-diphospho)-2-C-methyl-D-erythritol CMP-lyase (cyclizing) (EC 4.6.1.12), encoded by ATTul_0_1G56970. Rhea 23864, 23865; KEGG R05637; MetaNetX MNXR188381.

Genes: ATTul_0_2G26250, ATTul_0_5G61020, ATTul_0_3G30680, ATTul_0_4G23350, ATTul_0_2G11560, ATTul_0_3G11840, ATTul_0_5G24010, ATTul_0_1G56970, ATTul_0_4G41950